A KEGG organism pathway
Organism: Kordiimonas sp. SCSIO 12610 (Prokaryotes > Bacteria > Alphaproteobacteria > Kordiimonas)
Projected from a reference pathway through KEGG orthologs, so not all of it need apply to this organism.
Only part of this genome's gene assignments is listed here.

[Reaction sequence 1]
1. IMP => Xanthosine 5'-phosphate. IMP + NAD+ + H2O <=> Xanthosine 5'-phosphate + NADH + H+ (R01130, EC 1.1.1.205). Catalysed by IMP dehydrogenase: guaB (KFF44_08090).
2. Xanthosine 5'-phosphate => GMP. ATP + Xanthosine 5'-phosphate + Ammonia <=> AMP + Diphosphate + GMP (R01230, EC 6.3.5.2). Catalysed by GMP synthase (glutamine-hydrolysing): guaA (KFF44_08535). Alternatively: ATP + Xanthosine 5'-phosphate + L-Glutamine + H2O <=> AMP + Diphosphate + GMP + L-Glutamate (R01231, EC 6.3.5.2). Catalysed by GMP synthase (glutamine-hydrolysing): guaA.
3. GMP <=> GDP. ATP + GMP <=> ADP + GDP (R00332, EC 2.7.4.8). Catalysed by guanylate kinase: gmk (KFF44_08420).
4. GDP <=> GTP. ATP + GDP <=> ADP + GTP (R00330, EC 2.7.4.6). Catalysed by nucleoside-diphosphate kinase: ndk (KFF44_08485).

[Reaction sequence 2 (genes listed for only part of it)]
1. UDP <=> dUDP. Reaction R02018.
2. dUDP <=> dUTP. ATP + dUDP <=> ADP + dUTP (R02331, EC 2.7.4.6). Catalysed by nucleoside-diphosphate kinase: ndk.
3. dUTP => dUMP. dUTP + H2O <=> dUMP + Diphosphate (R02100, EC 3.6.1.23). Catalysed by dUTP diphosphatase: dut (KFF44_00095).
4. dUMP => dTMP. Reaction R02101 or R06613.
5. dTMP => dTDP. ATP + dTMP <=> ADP + dTDP (R02094, EC 2.7.4.9). Catalysed by dTMP kinase: KFF44_08785.
6. dTDP <=> dTTP. ATP + dTDP <=> ADP + dTTP (R02093, EC 2.7.4.6). Catalysed by nucleoside-diphosphate kinase: ndk.

[Reaction sequence 3 (genes listed for only part of it)]
1. ADP => dADP. Reaction R02017.
2. dADP <=> dATP. ATP + dADP <=> ADP + dATP (R01137, EC 2.7.4.6). Catalysed by nucleoside-diphosphate kinase: ndk.
3. New starting compound: GDP => dGDP. Reaction R02019.
4. dGDP <=> dGTP. ATP + dGDP <=> ADP + dGTP (R01857, EC 2.7.4.6). Catalysed by nucleoside-diphosphate kinase: ndk.
5. New starting compound: CDP => dCDP. Reaction R02024.
6. dCDP <=> dCTP. ATP + dCDP <=> ADP + dCTP (R02326, EC 2.7.4.6). Catalysed by nucleoside-diphosphate kinase: ndk.
7. New starting compound: UDP <=> dUDP. Reaction R02018.
8. dUDP <=> dUTP. Reaction R02331 (ndk), as in step 2 of reaction sequence 2.

[Reaction sequence 4 (genes listed for only part of it)]
1. AMP => IMP. Reaction R00181.
2. IMP => Inosine. IMP + H2O <=> Inosine + Orthophosphate (R01126, EC 3.1.3.5). Catalysed by 5'/3'-nucleotidase: surE (KFF44_10375).
3. From the substrate of step 1: AMP => Adenosine. AMP + H2O <=> Adenosine + Orthophosphate (R00183, EC 3.1.3.5). Catalysed by 5'/3'-nucleotidase: surE.
4. Adenosine => Inosine. Adenosine + H2O <=> Inosine + Ammonia (R01560, EC 3.5.4.4). Catalysed by adenosine deaminase: KFF44_02500; purine-nucleoside/S-methyl-5'-thioadenosine phosphorylase / adenosine deaminase: pgeF (KFF44_14370).
5. Inosine <=> Hypoxanthine. Inosine + Orthophosphate <=> Hypoxanthine + alpha-D-Ribose 1-phosphate (R01863, EC 2.4.2.1). Catalysed by purine-nucleoside/S-methyl-5'-thioadenosine phosphorylase / adenosine deaminase: pgeF.
6. Hypoxanthine => Xanthine. Reaction R01768 or R01769.
7. Xanthine => Urate. Reaction R02103 or R02107.

[Reaction sequence 5 (genes listed for only part of it)]
1. GMP => Guanosine. GMP + H2O <=> Guanosine + Orthophosphate (R01227, EC 3.1.3.5). Catalysed by 5'/3'-nucleotidase: surE.
2. Guanosine <=> Guanine. Guanosine + Orthophosphate <=> Guanine + alpha-D-Ribose 1-phosphate (R02147, EC 2.4.2.1). Catalysed by purine-nucleoside/S-methyl-5'-thioadenosine phosphorylase / adenosine deaminase: pgeF.
3. Guanine => Xanthine. Reaction R01676.
4. Xanthine => Urate. Reaction R02103 or R02107.

[Further reactions]
- ADP <=> ATP. ATP + NDP <=> ADP + Nucleoside triphosphate (R00331, EC 2.7.4.6). Catalysed by nucleoside-diphosphate kinase: ndk.
- UDP <=> UTP. ATP + UDP <=> ADP + UTP (R00156, EC 2.7.4.6). Catalysed by nucleoside-diphosphate kinase: ndk.
- CTP <=> CDP. ATP + CDP <=> ADP + CTP (R00570, EC 2.7.4.6). Catalysed by nucleoside-diphosphate kinase: ndk.
- dGTP => Deoxyguanosine. dGTP + H2O <=> Deoxyguanosine + Triphosphate (R01856, EC 3.1.5.1). Catalysed by dGTPase: KFF44_10430.
- dGMP => Deoxyguanosine. dGMP + H2O <=> Deoxyguanosine + Orthophosphate (R01968, EC 3.1.3.5). Catalysed by 5'/3'-nucleotidase: surE.
- dGMP <=> dGDP. ATP + dGMP <=> ADP + dGDP (R02090, EC 2.7.4.8). Catalysed by guanylate kinase: gmk.
- Uracil => UMP. UMP + Diphosphate <=> Uracil + 5-Phospho-alpha-D-ribose 1-diphosphate (R00966, EC 2.4.2.9). Catalysed by uracil phosphoribosyltransferase: upp (KFF44_13630).
- UMP => Uridine. UMP + H2O <=> Uridine + Orthophosphate (R00963, EC 3.1.3.5). Catalysed by 5'/3'-nucleotidase: surE.
- CMP => Cytidine. CMP + H2O <=> Cytidine + Orthophosphate (R00511, EC 3.1.3.5). Catalysed by 5'/3'-nucleotidase: surE.
- Cytidine => Uridine. Cytidine + H2O <=> Uridine + Ammonia (R01878, EC 3.5.4.5). Catalysed by cytidine deaminase: cdd (KFF44_13625).
- dUMP => dUDP. ATP + dUMP <=> ADP + dUDP (R02098, EC 2.7.4.9). Catalysed by dTMP kinase: KFF44_08785.
- dUMP => Deoxyuridine. dUMP + H2O <=> Deoxyuridine + Orthophosphate (R02102, EC 3.1.3.5). Catalysed by 5'/3'-nucleotidase: surE.
- Deoxyuridine => dUMP. ATP + Deoxyuridine <=> ADP + dUMP (R02099, EC 2.7.1.21). Catalysed by thymidine kinase: KFF44_02495.
- dCMP => Deoxycytidine. dCMP + H2O <=> Deoxycytidine + Orthophosphate (R01664, EC 3.1.3.5). Catalysed by 5'/3'-nucleotidase: surE.
- Deoxycytidine => Deoxyuridine. Deoxycytidine + H2O <=> Deoxyuridine + Ammonia (R02485, EC 3.5.4.5). Catalysed by cytidine deaminase: cdd.
- dCTP => dUTP. dCTP + H2O <=> dUTP + Ammonia (R02325, EC 3.5.4.13). Catalysed by dCTP deaminase: KFF44_01965.
- dTMP => Thymidine. dTMP + H2O <=> Thymidine + Orthophosphate (R01569, EC 3.1.3.5). Catalysed by 5'/3'-nucleotidase: surE.
- Thymidine => dTMP. ATP + Thymidine <=> ADP + dTMP (R01567, EC 2.7.1.21). Catalysed by thymidine kinase: KFF44_02495.
- Thymidine <=> Thymine. Thymidine + Orthophosphate <=> Thymine + 2-Deoxy-D-ribose 1-phosphate (R01570, EC 2.4.2.4). Catalysed by thymidine phosphorylase: deoA (KFF44_13620).
- dTTP => dTMP. dTTP + H2O <=> dTMP + Diphosphate (R11323, EC 3.6.1.9). Catalysed by nucleoside triphosphate diphosphatase: mazG (KFF44_09150).
- Adenosine <=> Adenine. Adenosine + Orthophosphate <=> Adenine + alpha-D-Ribose 1-phosphate (R01561, EC 2.4.2.1). Catalysed by purine-nucleoside/S-methyl-5'-thioadenosine phosphorylase / adenosine deaminase: pgeF.
- Xanthosine 5'-phosphate => Xanthosine. Xanthosine 5'-phosphate + H2O <=> Xanthosine + Orthophosphate (R02719, EC 3.1.3.5). Catalysed by 5'/3'-nucleotidase: surE.
- ATP => AMP. ATP + H2O <=> AMP + Diphosphate (R00087, EC 3.6.1.9). Catalysed by nucleoside triphosphate diphosphatase: mazG.
- GTP => GMP. GTP + H2O <=> GMP + Diphosphate (R00426, EC 3.6.1.9). Catalysed by nucleoside triphosphate diphosphatase: mazG.
- UTP => UMP. UTP + H2O <=> UMP + Diphosphate (R00662, EC 3.6.1.9). Catalysed by nucleoside triphosphate diphosphatase: mazG.
- CTP => CMP. CTP + H2O <=> CMP + Diphosphate (R00515, EC 3.6.1.9). Catalysed by nucleoside triphosphate diphosphatase: mazG.
- XTP => Xanthosine 5'-phosphate. XTP + H2O <=> Xanthosine 5'-phosphate + Diphosphate (R02720, EC 3.6.1.66). Catalysed by XTP/dITP diphosphohydrolase: rdgB (KFF44_00925).
- dIDP <=> dITP. ATP + dIDP <=> ADP + dITP (R03530, EC 2.7.4.6). Catalysed by nucleoside-diphosphate kinase: ndk.
- dITP => 2'-Deoxyinosine 5'-phosphate. dITP + H2O <=> 2'-Deoxyinosine 5'-phosphate + Diphosphate (R03531, EC 3.6.1.66). Catalysed by XTP/dITP diphosphohydrolase: rdgB.
- 2'-Deoxyinosine 5'-phosphate => Deoxyinosine. 2'-Deoxyinosine 5'-phosphate + H2O <=> Deoxyinosine + Orthophosphate (R12958, EC 3.1.3.5). Catalysed by 5'/3'-nucleotidase: surE.
- IDP <=> ITP. ATP + IDP <=> ADP + ITP (R00722, EC 2.7.4.6). Catalysed by nucleoside-diphosphate kinase: ndk.
- dAMP => Deoxyadenosine. dAMP + H2O <=> Deoxyadenosine + Orthophosphate (R02088, EC 3.1.3.5). Catalysed by 5'/3'-nucleotidase: surE.
- Deoxyadenosine => Deoxyinosine. Deoxyadenosine + H2O <=> Deoxyinosine + Ammonia (R02556, EC 3.5.4.4). Catalysed by adenosine deaminase: KFF44_02500.

This pathway is Nucleotide metabolism - Kordiimonas sp. SCSIO 12610.
KEGG pathway koz01232
Class: Pathway map

[Modules complete in this genome]
- Adenine ribonucleotide biosynthesis, IMP => ADP,ATP (M00049)
- Guanine ribonucleotide biosynthesis, IMP => GDP,GTP (M00050)
- Pyrimidine deoxyribonucleotide biosynthesis, UDP => dTTP (M00938)
